A KEGG organism pathway
Organism: Francisella tularensis subsp. holarctica 425 (Prokaryotes > Bacteria > other Gammaproteobacteria > Francisella)
The steps and any description are KEGG's general ones. This genome's genes are matched to them by orthology.

Reaction sequence 1
1. UDP => dUDP. dUDP + Thioredoxin disulfide + H2O <=> Thioredoxin + UDP (R02018, EC 1.17.4.1). Catalysed by ribonucleoside-diphosphate reductase alpha chain: CH68_1058; ribonucleoside-diphosphate reductase beta chain: CH68_1055.
2. dUDP <=> dUTP. ATP + dUDP <=> ADP + dUTP (R02331, EC 2.7.4.6). Catalysed by nucleoside-diphosphate kinase: ndk (CH68_1418).
3. dUTP => dUMP. dUTP + H2O <=> dUMP + Diphosphate (R02100, EC 3.6.1.23). Catalysed by dUTP diphosphatase: dut (CH68_243).
4. dUMP => dTMP. dUMP + 5,10-Methylenetetrahydrofolate <=> Dihydrofolate + dTMP (R02101, EC 2.1.1.45). Catalysed by thymidylate synthase: thyA (CH68_772).
5. dTMP => dTDP. ATP + dTMP <=> ADP + dTDP (R02094, EC 2.7.4.9). Catalysed by dTMP kinase: tmk (CH68_1796).
6. dTDP <=> dTTP. ATP + dTDP <=> ADP + dTTP (R02093, EC 2.7.4.6). Catalysed by nucleoside-diphosphate kinase: ndk.

Reaction sequence 2
1. UMP <=> UDP. ATP + UMP <=> ADP + UDP (R00158, EC 2.7.4.22). Catalysed by uridylate kinase: pyrH (CH68_239).
2. UDP <=> UTP. ATP + UDP <=> ADP + UTP (R00156, EC 2.7.4.6). Catalysed by nucleoside-diphosphate kinase: ndk.
3. UTP => CTP. ATP + UTP + Ammonia <=> ADP + Orthophosphate + CTP (R00571, EC 6.3.4.2). Catalysed by CTP synthase: pyrG (CH68_1419). Alternatively: ATP + UTP + L-Glutamine + H2O <=> ADP + Orthophosphate + CTP + L-Glutamate (R00573, EC 6.3.4.2). Catalysed by CTP synthase: pyrG.
4. CTP <=> CDP. ATP + CDP <=> ADP + CTP (R00570, EC 2.7.4.6). Catalysed by nucleoside-diphosphate kinase: ndk.

Reaction sequence 3
1. ADP => dADP. dADP + Thioredoxin disulfide + H2O <=> Thioredoxin + ADP (R02017, EC 1.17.4.1). Catalysed by ribonucleoside-diphosphate reductase alpha chain: CH68_1058; ribonucleoside-diphosphate reductase beta chain: CH68_1055.
2. dADP => dATP. ATP + dADP <=> ADP + dATP (R01137, EC 2.7.4.6). Catalysed by nucleoside-diphosphate kinase: ndk.
3. New starting compound: GDP => dGDP. dGDP + Thioredoxin disulfide + H2O <=> GDP + Thioredoxin (R02019, EC 1.17.4.1). Catalysed by ribonucleoside-diphosphate reductase alpha chain: CH68_1058; ribonucleoside-diphosphate reductase beta chain: CH68_1055.
4. dGDP => dGTP. ATP + dGDP <=> ADP + dGTP (R01857, EC 2.7.4.6). Catalysed by nucleoside-diphosphate kinase: ndk.
5. New starting compound: CDP => dCDP. dCDP + Thioredoxin disulfide + H2O <=> Thioredoxin + CDP (R02024, EC 1.17.4.1). Catalysed by ribonucleoside-diphosphate reductase alpha chain: CH68_1058; ribonucleoside-diphosphate reductase beta chain: CH68_1055.
6. dCDP <=> dCTP. ATP + dCDP <=> ADP + dCTP (R02326, EC 2.7.4.6). Catalysed by nucleoside-diphosphate kinase: ndk.
7. New starting compound: UDP => dUDP. Reaction R02018 (CH68_1058, CH68_1055), as in step 1 of reaction sequence 1.
8. dUDP <=> dUTP. Reaction R02331 (ndk), as in step 2 of reaction sequence 1.

Reaction sequence 4
1. L-Glutamine => Carbamoyl phosphate. 2 ATP + L-Glutamine + HCO3- + H2O <=> 2 ADP + Orthophosphate + L-Glutamate + Carbamoyl phosphate (R00575, EC 6.3.5.5). Catalysed by carbamoyl-phosphate synthase large subunit: carB (CH68_21); carbamoyl-phosphate synthase small subunit: carA (CH68_22).
2. Carbamoyl phosphate => N-Carbamoyl-L-aspartate. Carbamoyl phosphate + L-Aspartate <=> Orthophosphate + N-Carbamoyl-L-aspartate (R01397, EC 2.1.3.2). Catalysed by aspartate carbamoyltransferase catalytic subunit: pyrB (CH68_20).
3. N-Carbamoyl-L-aspartate <=> (S)-Dihydroorotate. (S)-Dihydroorotate + H2O <=> N-Carbamoyl-L-aspartate (R01993, EC 3.5.2.3). Catalysed by dihydroorotase: CH68_26.
4. (S)-Dihydroorotate <=> Orotate. (S)-Dihydroorotate + Quinone <=> Orotate + Hydroquinone (R01868, EC 1.3.5.2). Catalysed by dihydroorotate dehydrogenase: CH68_39.
5. Orotate + 5-Phospho-alpha-D-ribose 1-diphosphate <=> Orotidine 5'-phosphate. Orotidine 5'-phosphate + Diphosphate <=> Orotate + 5-Phospho-alpha-D-ribose 1-diphosphate (R01870, EC 2.4.2.10). Catalysed by orotate phosphoribosyltransferase: pyrE (CH68_545).
6. Orotidine 5'-phosphate => UMP. Orotidine 5'-phosphate <=> UMP + CO2 (R00965, EC 4.1.1.23). Catalysed by orotidine-5'-phosphate decarboxylase: pyrF (CH68_38).

Further reactions
* Uracil => UMP. UMP + Diphosphate <=> Uracil + 5-Phospho-alpha-D-ribose 1-diphosphate (R00966, EC 2.4.2.9). Catalysed by uracil phosphoribosyltransferase: upp (CH68_1646).
* Uridine => UMP. ATP + Uridine <=> ADP + UMP (R00964, EC 2.7.1.48). Catalysed by uridine kinase: udk (CH68_1662).
* Uridine => UMP. UTP + Uridine <=> UDP + UMP (R00967). Catalysed by uridine kinase: udk.
* Uridine => UMP. GTP + Uridine <=> GDP + UMP (R00968, EC 2.7.1.48). Catalysed by uridine kinase: udk.
* Uridine => UMP. ITP + Uridine <=> IDP + UMP (R00970). Catalysed by uridine kinase: udk.
* Uridine <=> Uracil. Uridine + Orthophosphate <=> Uracil + alpha-D-Ribose 1-phosphate (R01876, EC 2.4.2.3). Catalysed by uridine phosphorylase: CH68_1612.
* Uridine => UMP. dGTP + Uridine <=> dGDP + UMP (R01880). Catalysed by uridine kinase: udk.
* Uridine => UMP. dTTP + Uridine <=> dTDP + UMP (R02097). Catalysed by uridine kinase: udk.
* Uridine => UMP. dCTP + Uridine <=> dCDP + UMP (R02327). Catalysed by uridine kinase: udk.
* Uridine => UMP. dUTP + Uridine <=> dUDP + UMP (R02332). Catalysed by uridine kinase: udk.
* dUMP => dUDP. ATP + dUMP <=> ADP + dUDP (R02098, EC 2.7.4.9). Catalysed by dTMP kinase: tmk.
* Deoxyuridine => dUMP. ATP + Deoxyuridine <=> ADP + dUMP (R02099, EC 2.7.1.21). Catalysed by thymidine kinase: CH68_958.
* Deoxyuridine <=> Uracil. Deoxyuridine + Orthophosphate <=> Uracil + 2-Deoxy-D-ribose 1-phosphate (R02484, EC 2.4.2.3). Catalysed by uridine phosphorylase: CH68_1612.
* Thymidine => dTMP. ATP + Thymidine <=> ADP + dTMP (R01567, EC 2.7.1.21). Catalysed by thymidine kinase: CH68_958.
* Cytidine => CMP. ATP + Cytidine <=> ADP + CMP (R00513, EC 2.7.1.48). Catalysed by uridine kinase: udk.
* Cytidine => CMP. UTP + Cytidine <=> UDP + CMP (R00516). Catalysed by uridine kinase: udk.
* CMP <=> CDP. ATP + CMP <=> ADP + CDP (R00512, EC 2.7.4.25). Catalysed by CMP/dCMP kinase: cmk (CH68_1091).
* dCMP <=> dCDP. ATP + dCMP <=> ADP + dCDP (R01665, EC 2.7.4.25). Catalysed by CMP/dCMP kinase: cmk.
* 2'-Deoxy-5-hydroxymethylcytidine-5'-diphosphate => 2'-Deoxy-5-hydroxymethylcytidine-5'-triphosphate. 2'-Deoxy-5-hydroxymethylcytidine-5'-diphosphate + ATP <=> 2'-Deoxy-5-hydroxymethylcytidine-5'-triphosphate + ADP (R00139, EC 2.7.4.6). Catalysed by nucleoside-diphosphate kinase: ndk.
* Deoxycytidine => Deoxyuridine. Deoxycytidine + H2O <=> Deoxyuridine + Ammonia (R02485, EC 3.5.4.5). Catalysed by cytidine deaminase: cdd (CH68_1613).
* dCTP => dUTP. dCTP + H2O <=> dUTP + Ammonia (R02325, EC 3.5.4.13). Catalysed by dCTP deaminase: dcd (CH68_1307).
* Cytidine => CMP. GTP + Cytidine <=> GDP + CMP (R00517, EC 2.7.1.48). Catalysed by uridine kinase: udk.
* Cytidine => CMP. dATP + Cytidine <=> dADP + CMP (R01548). Catalysed by uridine kinase: udk.
* Cytidine => Uridine. Cytidine + H2O <=> Uridine + Ammonia (R01878, EC 3.5.4.5). Catalysed by cytidine deaminase: cdd.
* Cytidine => CMP. dGTP + Cytidine <=> dGDP + CMP (R02091). Catalysed by uridine kinase: udk.
* Cytidine => CMP. dCTP + Cytidine <=> dCDP + CMP (R02371). Catalysed by uridine kinase: udk.
* Cytidine => CMP. dUTP + Cytidine <=> dUDP + CMP (R02372). Catalysed by uridine kinase: udk.

Compounds on the reference map, across all species
UDP; DNA; RNA; CMP; CTP; L-Glutamine; UTP; Urea; beta-Alanine; UMP; Uracil; CDP; 5-Phospho-alpha-D-ribose 1-diphosphate; Carbamoyl phosphate; Thymine; Thymidine; 3-Oxopropanoate; dCMP; Orotate; Uridine; (S)-Dihydroorotate; dTDP; dTMP; dUMP; Cytosine; Malonate; 5,6-Dihydrouracil; N-Carbamoyl-L-aspartate; dCTP; dTTP; dUTP; Cytidine; Deoxyuridine; 2-Deoxy-D-ribose 1-phosphate; dCDP; Barbiturate; Deoxycytidine; 3',5'-Cyclic CMP; 3-Hydroxypropanoate; Orotidine 5'-phosphate; Pseudouridine 5'-phosphate; (R)-3-Amino-2-methylpropanoate; dUDP; 3'-UMP; Carbamate; Pseudouridine; Methylmalonate; 2',3'-Cyclic CMP; 2',3'-Cyclic UMP; 5-Methylcytosine; 3-Ureidopropionate; 5-Hydroxymethyldeoxycytidylate; 5-Methylbarbiturate; 3'-CMP; P1,P4-Bis(5'-uridyl) tetraphosphate; 2'-Deoxy-5-hydroxymethylcytidine-5'-diphosphate; 2'-Deoxy-5-hydroxymethylcytidine-5'-triphosphate; 3-Oxo-3-ureidopropanoate; (Z)-3-Ureidoacrylate peracid; (Z)-3-Peroxyaminoacrylate; Aminoacrylate; Ureidoacrylate; 3-Oxo-3-ureidoisobutyrate; (R)-5,6-Dihydrothymine; (R)-3-Ureidoisobutyrate; 3',5'-Cyclic UMP

Name of this pathway: Pyrimidine metabolism - Francisella tularensis subsp. holarctica 425
KEGG pathway ftz00240
Class: Metabolism > Nucleotide metabolism

Modules complete in this genome
* Pyrimidine ribonucleotide biosynthesis, UMP => UDP/UTP,CDP/CTP (M00052)
* Deoxyribonucleotide biosynthesis, ADP/GDP/CDP/UDP => dATP/dGTP/dCTP/dUTP (M00053)
* Pyrimidine deoxyribonucleotide biosynthesis, UDP => dTTP (M00938)

Related pathways
* Pentose phosphate pathway; Arginine biosynthesis; Alanine, aspartate and glutamate metabolism; Valine, leucine and isoleucine degradation; beta-Alanine metabolism
